AGORA2 Sutterella wadsworthensis 2 1 59BFAA, a genome-scale metabolic model of Sutterella wadsworthensis 2 1 59BFAA: subsystems with one or two reactions

1. 2-Isopentenyl-diphosphate:ATP delta2-isopentenyltransferase
   ATP + Dimethylallyl diphosphate + H+ <-> Isopentenyladenosine-5-triphosphate + Diphosphate  (cytosol)
   Genes: WP_005437332.1 or HMPREF9465_RS11915
2. 2-Isopentenyl-diphosphate:ADP delta2-isopentenyltransferase
   ADP + Dimethylallyl diphosphate + H+ <-> Isopnetenyladenosine-5-diphosphate + Diphosphate  (cytosol)
   Genes: WP_005437332.1 or HMPREF9465_RS11915
Subsystem: Zeatin biosynthesis

1. 3-Hydroxypropionyl-CoA hydro-lyase
   3-hydroxypropanoyl-CoA(4-) <-> H2O + acryloyl-CoA(4-)  (cytosol)
   Genes: HMPREF9465_RS02820 or WP_005433909.1
Subsystem: Carbon fixation pathways in prokaryotes

1. UDP-apiose:apigenin 7-O-beta-D-glucoside 2-O-beta-D-apiofuranosyltransferase
   Apigenin 7-O-beta-D-glucoside + UDP-apiose <-> Apigenin 7-O-[beta-D-apiosyl-(1->2)-beta-D-glucoside] + H+ + UDP  (cytosol)
   Genes: HMPREF9465_RS06880 or HMPREF9465_RS08820
Subsystem: Plant polysaccharide degradation

1. biuret amidohydrolase
   Biuret + H2O <-> Allophanate + Ammonium  (cytosol)
   Genes: HMPREF9465_RS08215 or HMPREF9465_RS03205 or WP_005434091.1 or WP_005435897.1
2. Biuret amidohydrolase
   Biuret + H2O + H+ <-> CO2 + Ammonium + Urea  (cytosol)
   Genes: HMPREF9465_RS03205 or HMPREF9465_RS08215 or WP_005435897.1 or WP_005434091.1
Subsystem: Atrazine degradation

1. 4-Carboxymethyl-4-methylbut-2-en-1,4-olide methylmutase
   4-Methylmuconolactone <-> 3-Methylmuconolactone  (cytosol)
   Genes: WP_005437268.1
Subsystem: Toluene degradation

1. 2,3-Dimethylmalate pyruvate-lyase
   2,3-Dimethylmalate <-> Propionate + Pyruvate  (cytosol)
   Genes: WP_005437128.1
Subsystem: Nicotine degradation

1. Diphosphomevalonate Decarboxylase, Cytosol
   (R)-5-Diphosphomevalonate + ATP -> ADP + CO2 + Isopentenyl diphosphate + phosphate  (cytosol)
   Genes: WP_005434166.1
Subsystem: Squalene and cholesterol synthesis

1. alpha,beta-Dihydroxyethyl-TPP:formaldehyde glycolaldehydetransferase
   alpha,beta-Dihydroxyethyl-ThDP + formaldehyde <-> glycerone + H+ + Thiamine diphosphate  (cytosol)
   Genes: WP_005435865.1
2. D-Xylulose-5-phosphate:formaldehyde glycolaldehydetransferase
   formaldehyde + D-xylulose 5-phosphate(2-) <-> glycerone + Glyceraldehyde 3-phosphate  (cytosol)
   Genes: WP_005435865.1
Subsystem: Methane metabolism

1. NADH:trimethylamine-N-oxide oxidoreductase, irreversible
   FAD + H2O + trimethylamine -> FADH2 + H+ + Trimethylamine N-oxide  (cytosol)
   Genes: HMPREF9465_RS05880
2. NADH:trimethylamine-N-oxide oxidorductase, irreversible
   2 H+ + NADH + Trimethylamine N-oxide -> H2O + NAD+ + trimethylamine  (cytosol)
   Genes: HMPREF9465_RS05880
Subsystem: Primary amine metabolism

1. galactarate dehydratase, EC 4.2.1.42
   D-Galactarate -> 5-Dehydro-4-deoxy-D-glucarate + H2O  (cytosol)
   Genes: HMPREF9465_RS08955 or WP_005436168.1
2. L-Gulono-1,4-lactone lactonohydrolase
   L-gulono-1,4-lactone + H2O <-> L-gulonate + H+  (cytosol)
   Genes: WP_038006429.1
Subsystem: Ascorbate and aldarate metabolism

1. glutamyl-tRNA reductase, EC 1.2.1.70
   L-Glutamyl-tRNA(Glu) + H+ + NADPH -> L-Glutamate 1-semialdehyde + NADP+ + tRNA (Glu)  (cytosol)
   Genes: WP_005434353.1 or HMPREF9465_RS04090
2. Glutamyl-tRNA synthetase, EC 6.1.1.17
   ATP + L-glutamate + tRNA (Glu) -> AMP + L-Glutamyl-tRNA(Glu) + Diphosphate  (cytosol)
   Genes: HMPREF9465_RS07605
Subsystem: tRNA Charging

1. geranial:NAD+ oxidoreductase
   H2O + NAD+ + trans-Citral <-> Geranic acid + 2 H+ + NADH  (cytosol)
   Genes: HMPREF9465_RS09740 or WP_005436469.1
Subsystem: Geraniol degradation

1. [Protein]-L-serine epimerase
   Protein serine <-> [Protein]-D-serine  (cytosol)
   Genes: WP_005437249.1 or HMPREF9465_RS11685
Subsystem: Histone phosphorylation

1. cis-2-Methyl-5-isopropylhexa-2,5-dienal dehydrogenase
   cis-2-Methyl-5-isopropylhexa-2,5-dienal + H2O + NAD+ <-> cis-2-Methyl-5-isopropylhexa-2,5-dienoic acid + 2 H+ + NADH  (cytosol)
   Genes: WP_005436469.1 or HMPREF9465_RS09740
2. trans-2-Methyl-5-isopropylhexa-2,5-dienal dehydrogenase
   H2O + NAD+ + trans-2-Methyl-5-isopropylhexa-2,5-dienal <-> 2 H+ + NADH + trans-2-Methyl-5-isopropylhexa-2,5-dienoic acid  (cytosol)
   Genes: WP_005436469.1 or HMPREF9465_RS09740
Subsystem: Limonene and pinene degradation

1. nitric oxide dioxygenase, EC 1.14.12.17
   NADH + 2 Nitric oxide + 2 O2 -> H+ + NAD+ + 2 Nitrate  (cytosol)
   Genes: 742823.3.1399_87.peg or 742823.3.844_87.peg
2. nitric oxide dioxygenase, EC 1.14.12.17
   NADPH + 2 Nitric oxide + 2 O2 -> H+ + NADP+ + 2 Nitrate  (cytosol)
   Genes: 742823.3.1399_87.peg or 742823.3.844_87.peg
Subsystem: Nitrogen metabolism

1. Spore photoproduct lyase (EC 4.1.99.-)
   2-Methylnaphthalene + Fumarate -> Naphthyl-2-methyl-succinic acid  (cytosol)
   Genes: WP_005436755.1
Subsystem: Naphthalene degradation

1. (Z)-phenylacetaldehyde-oxime hydro-lyase
   (Z)-Phenylacetaldehyde oxime <-> Benzyl cyanide + H2O  (cytosol)
   Genes: WP_005435805.1 or HMPREF9465_RS07905 or WP_005434868.1
Subsystem: Cyanoamino acid metabolism

1. Inorganic Diphosphatase, EC 3.6.1.1
   H2O + Diphosphate -> H+ + 2 phosphate  (cytosol)
   Genes: (HMPREF9465_RS07090 or WP_005435481.1) or WP_005433195.1
Subsystem: Oxidative phosphorylation

1. Retinol Dehydrogenase (All-Trans), EC 1.1.1.1, 1.1.1.105
   NAD+ + All-trans-Retinol <-> H+ + NADH + All-trans-Retinal  (cytosol)
   Genes: HMPREF9465_RS04930 or WP_005434670.1 or WP_005436488.1
2. Retinol Isomerase (11-Cis), EC 5.2.1.7
   All-trans-Retinol <-> 11-cis-retinol  (cytosol)
   Genes: WP_005433364.1
Subsystem: Vitamin A metabolism

1. (R)-reticuline:NADP+ oxidoreductase
   1,2-Dehydroreticulinium + NADPH <-> NADP+ + (R)-Reticuline  (cytosol)
   Genes: WP_005433022.1
Subsystem: Isoquinoline alkaloid biosynthesis

1. Sedoheptulose 1,7-bisphosphate 1-phosphohydrolase
   H2O + Sedoheptulose 1,7-bisphosphate -> phosphate + Sedoheptulose 7-phosphate  (cytosol)
   Genes: HMPREF9465_RS05410
Subsystem: Carbon fixation in photosynthetic organisms

1. Sucrose:sucrose 1F-beta-D-fructosyltransferase
   2 Sucrose <-> 1F-beta-D-Fructosylsucrose + D-glucose  (cytosol)
   Genes: WP_005433374.1 or HMPREF9465_RS01395 or WP_005433529.1
Subsystem: Starch and sucrose metabolism

1. Superoxide Dismutase, EC 1.15.1.1
   2 H+ + 2 superoxide -> Hydrogen peroxide + O2  (cytosol)
   Genes: HMPREF9465_RS07445
2. hydrogen peroxide reductase (thioredoxin), EC 1.11.1.7
   Hydrogen peroxide + Reduced thioredoxin -> 2 H2O + Oxidized thioredoxin  (cytosol)
   Genes: HMPREF9465_RS11845
Subsystem: ROS detoxification

1. ATP:(R)-Glycerate 3-Phosphotransferase Ec:2.7.1.31
   ATP + D-glycerate -> 3-Phospho-D-glycerate + ADP + H+  (cytosol)
   Genes: HMPREF9465_RS04410 or WP_005434479.1
Subsystem: Unassigned

1. Alcohol Dehydrogenase Bile Acid Biosynthesis
   NAD+ + 5beta-cholestane-3alpha,7alpha,26-triol <-> H+ + NADH + 3alpha,7alpha-dihydroxy-5beta-cholestan-26-al  (cytosol)
   Genes: WP_005436488.1 or WP_005434670.1 or HMPREF9465_RS04930
Subsystem: Bile acid synthesis